One subsystem of Path2Models BMID000000141855, a genome-scale metabolic model of Streptococcus thermophilus (strain ATCC BAA-250 / LMG 18311): 28 reactions and 33 genes.
The model assigns no subsystems; reactions are grouped by the KEGG pathway of their KEGG reaction, so a group may be only a fragment of its pathway. Arrows are two-way because the pipeline did not curate directions.

1. acetyl-CoA:phosphate acetyltransferase, EC 2.3.1.8
   CoA + acetyl phosphate(2-) ⇌ acetyl-CoA(4-) + phosphate  (intracellular)
   Genes: stu1455 or MetaCyc_GI6K_1408_MONOMER

2. acetyl-CoA:enzyme N6-(dihydrolipoyl)lysine S-acetyltransferase, EC 2.3.1.12
   dihydrolipoylprotein + acetyl-CoA(4-) ⇌ CoA + [Dihydrolipoyllysine-residue acetyltransferase] S-acetyldihydrolipoyllysine  (intracellular)
   Genes: stu1049 or stu1048 or stu1050 or stu1051

3. R03270, EC 1.2.4.1
   H(+) + [Dihydrolipoyllysine-residue acetyltransferase] S-acetyldihydrolipoyllysine + Thiamine diphosphate ⇌ 2-Hydroxyethyl-ThPP + Enzyme N6-(lipoyl)lysine  (intracellular)
   Genes: stu1050 or stu1051 or stu1048 or stu1049

4. pyruvate:thiamin diphosphate acetaldehydetransferase (decarboxylating), EC 1.2.4.1, 2.2.1.6, 4.1.1.1
   H(+) + H(+) + pyruvate + Thiamine diphosphate ⇌ CO(2) + 2-Hydroxyethyl-ThPP  (intracellular)
   Genes: stu1050 or stu1051 or stu0923 or stu1872 or stu1873 or stu1048 or stu1049

5. phosphate:oxaloacetate carboxy-lyase (adding phosphate;phosphoenolpyruvate-forming), EC 4.1.1.31
   H(+) + oxaloacetate + phosphate ⇌ CO(2) + H2O + phosphoenolpyruvate  (intracellular)
   Genes: stu0718

6. pyruvate:ferredoxin 2-oxidoreductase (CoA-acetylating), EC 1.2.7.-, 1.2.7.1
   H(+) + CO(2) + reduced ferredoxin + acetyl-CoA(4-) ⇌ CoA + oxidized ferredoxin + pyruvate  (intracellular)
   Genes: stu1048 or stu1049 or stu1050 or stu1051 or stu1657

7. (S)-Lactate:NAD+ oxidoreductase, EC 1.1.1.27
   H(+) + NADH(2-) + pyruvate ⇌ (S)-lactate + NAD(+)  (intracellular)
   Genes: stu0644 or stu1280 or MetaCyc_GI6K_1252_MONOMER

8. (S)-Lactate:ferricytochrome-c 2-oxidoreductase, EC 1.1.2.3
   2 H(+) + pyruvate + 2 ferrocytochrome c ⇌ (S)-lactate + 2 ferricytochrome c  (intracellular)
   Genes: stu0644 or stu1280

9. (S)-Lactate:oxaloacetate oxidoreductase, EC 1.1.99.7
   pyruvate + (S)-malate ⇌ (S)-lactate + oxaloacetate  (intracellular)
   Genes: stu0644 or stu1280

10. ATP:oxaloacetate carboxy-lyase (transphosphorylating;phosphoenolpyruvate-forming), EC 4.1.1.49
   CO(2) + ADP + phosphoenolpyruvate ⇌ ATP + oxaloacetate  (intracellular)
   Genes: stu0718

11. GTP:oxaloacetate carboxy-lyase (adding GTP;phosphoenolpyruvate-forming), EC 4.1.1.32
   H(+) + oxaloacetate + GTP ⇌ CO(2) + GDP(2-) + phosphoenolpyruvate  (intracellular)
   Genes: stu0718

12. ITP:oxaloacetate carboxy-lyase (adding ITP; phosphoenolpyruvate-forming), EC 4.1.1.32, 4.1.1.49
   H(+) + CO(2) + phosphoenolpyruvate + IDP ⇌ ITP(3-) + oxaloacetate  (intracellular)
   Genes: stu0718

13. (S)-malate:NAD+ oxidoreductase, EC 1.1.1.299, 1.1.1.37, 1.1.1.38
   H(+) + NADH(2-) + oxaloacetate ⇌ NAD(+) + (S)-malate  (intracellular)
   Genes: MetaCyc_GI6K_1252_MONOMER

14. (S)-malate hydro-lyase (fumarate-forming), EC 4.2.1.2
   H2O + fumarate(2-) ⇌ (S)-malate  (intracellular)

15. enzyme N6-(dihydrolipoyl)lysine:NAD+ oxidoreductase, EC 1.8.1.4
   H(+) + NADH(2-) + Enzyme N6-(lipoyl)lysine ⇌ dihydrolipoylprotein + NAD(+)  (intracellular)
   Genes: stu1048 or stu1049 or stu1050 or stu1051

16. acetaldehyde:NAD+ oxidoreductase (CoA-acetylating), EC 1.2.1.10
   H(+) + NADH(2-) + acetyl-CoA(4-) ⇌ CoA + acetaldehyde + NAD(+)  (intracellular)
   Genes: stu1881 or stu1882 or stu1884

17. (R)-Lactate:NAD+ oxidoreductase, EC 1.1.1.28
   H(+) + NADH(2-) + pyruvate ⇌ (R)-lactate + NAD(+)  (intracellular)
   Genes: MetaCyc_GI6K_1473_MONOMER

18. (R)-S-Lactoylglutathione hydrolase, EC 3.1.2.6
   H(+) + (R)-lactate + glutathione ⇌ (R)-S-lactoylglutathionate(1-) + H2O  (intracellular)

19. (R)-S-Lactoylglutathione methylglyoxal-lyase (isomerizing), EC 4.4.1.5
   methylglyoxal + glutathione ⇌ (R)-S-lactoylglutathionate(1-)  (intracellular)
   Genes: stu1532 or MetaCyc_GI6K_1478_MONOMER

20. ATP:pyruvate 2-O-phosphotransferase, EC 2.7.1.40
   pyruvate + ATP ⇌ H(+) + ADP + phosphoenolpyruvate  (intracellular)
   Genes: stu1196 or stu0906 or MetaCyc_GI6K_1172_MONOMER

21. NTP:pyruvate O2-phosphotransferase, EC 2.7.1.40
   pyruvate + ribonucleoside triphosphate ⇌ ribonucleoside diphosphate + phosphoenolpyruvate  (intracellular)
   Genes: stu1196

22. ATP:pyruvate,water phosphotransferase, EC 2.7.9.2
   H2O + pyruvate + ATP ⇌ 2 H(+) + AMP + phosphoenolpyruvate + phosphate  (intracellular)
   Genes: stu1196

23. Acetyl-CoA:formate C-acetyltransferase, EC 1.97.1.4, 2.3.1.54
   CoA + pyruvate ⇌ acetyl-CoA(4-) + formate  (intracellular)
   Genes: stu1657 or stu1048 or stu1049 or stu1050 or stu1051 or MetaCyc_GI6K_1604_MONOMER

24. acetyl-CoA:3-methyl-2-oxobutanoate C-acetyltransferase (thioester-hydrolysing, carboxymethyl-forming), EC 2.3.3.13, 4.1.3.12
   H2O + acetyl-CoA(4-) + 3-methyl-2-oxobutanoate ⇌ H(+) + CoA + (2S)-2-isopropylmalate(2-)  (intracellular)
   Genes: stu1203 or MetaCyc_GI6K_1179_MONOMER

25. Acetyl-CoA:carbon-dioxide ligase (ADP-forming), EC 6.4.1.2
   H(+) + malonyl-CoA(5-) + ADP + phosphate ⇌ acetyl-CoA(4-) + ATP + bicarbonate  (intracellular)
   Genes: stu0389 or stu0391 or stu0392 or stu0393

26. ATP:acetate phosphotransferase, EC 2.7.2.1, 2.7.2.15
   acetyl phosphate(2-) + ADP ⇌ acetate + ATP  (intracellular)
   Genes: stu1857 or MetaCyc_GI6K_1806_MONOMER

27. Acetyl phosphate phosphohydrolase, EC 3.6.1.7
   H2O + acetyl phosphate(2-) ⇌ H(+) + acetate + phosphate  (intracellular)
   Genes: stu0246

28. diphosphate:acetate phosphotransferase, EC 2.7.2.12
   acetyl phosphate(2-) + phosphate ⇌ diphosphate(3-) + acetate  (intracellular)
   Genes: stu1857

Subsystem: Pyruvate metabolism